# Tryptophan metabolism - Campylobacter jejuni subsp. doylei 269.97
KEGG pathway cjd00380
Organism: Campylobacter jejuni subsp. doylei 269.97 (Prokaryotes > Bacteria > Campylobacterota > Campylobacter)
Projected from a reference pathway through KEGG orthologs, so not all of it need apply to this organism.
Class: Metabolism > Amino acid metabolism

Reactions
- 3-Hydroxyanthranilate => Cinnavalininate. 2 3-Hydroxyanthranilate + 4 Oxygen <=> Cinnavalininate + 2 Superoxide + 2 Hydrogen peroxide + 2 H+ (R02670, EC 1.11.1.6). Catalysed by catalase: katA (JJD26997_0265).
- 3-Indoleacetonitrile => Indole-3-acetate. 3-Indoleacetonitrile + 2 H2O <=> Indole-3-acetate + Ammonia (R03093, EC 3.5.5.1). Catalysed by nitrilase: JJD26997_0666.
